One subsystem of AGORA2 Erysipelotrichaceae bacterium sp 3 1 53, a genome-scale metabolic model of Erysipelotrichaceae bacterium sp 3 1 53, version 2.01: 13 reactions and 31 genes.

reaction | equation | compartment | EC | gene rule | PMID
L-2-amino-3-oxobutanoate decarboxylation (spontaneous) | L-2-amino-3-oxobutanoic acid + H+ → ammonioacetone + CO2 | cytosol | 1.1.1.381 | - | -
aspartate kinase, irreversible | L-aspartate + ATP → 4-Phospho-L-aspartate + ADP | cytosol | - | 658659.3.peg.1027 or 658659.3.peg.398 or (658659.3.peg.4164 and 658659.3.peg.4165) or 658659.3.peg.4655 | -
aspartate-semialdehyde dehydrogenase | L-Aspartate 4-semialdehyde + NADP+ + phosphate ⇌ 4-Phospho-L-aspartate + H+ + NADPH | cytosol | 1.2.1.11 | 658659.3.peg.4654 | -
Choline sulfate sulfohydrolase | Choline sulfate + H2O → Choline + H+ + sulfate | cytosol | 3.1.6.6 | 658659.3.peg.1532 | -
Glycine Hydroxymethyltransferase, Reversible | L-serine + 5,6,7,8-Tetrahydrofolate ⇌ Glycine + H2O + 5,10-Methylenetetrahydrofolate | cytosol | 2.1.2.1 | 658659.3.peg.850 | -
homoserine dehydrogenase (NADH) | L-homoserine + NAD+ ⇌ L-Aspartate 4-semialdehyde + H+ + NADH | cytosol | 1.1.1.3 | (658659.3.peg.2767 and 658659.3.peg.2768) or 658659.3.peg.4656 | -
homoserine dehydrogenase (NADPH) | L-homoserine + NADP+ ⇌ L-Aspartate 4-semialdehyde + H+ + NADPH | cytosol | 1.1.1.3 | (658659.3.peg.2767 and 658659.3.peg.2768) or 658659.3.peg.4656 | -
homoserine kinase | ATP + L-homoserine → ADP + H+ + O-phosphonato-L-homoserine(2-) | cytosol | 2.7.1.39 | 658659.3.peg.4658 or 658659.3.peg.699 | -
Threonine Synthase | H2O + O-phosphonato-L-homoserine(2-) → phosphate + L-threonine | cytosol | 4.2.3.1 | 658659.3.peg.4657 | -
Threonine aldolase | L-threonine → Acetaldehyde + Glycine | cytosol | - | 658659.3.peg.2148 | -
L-Threonine Deaminase | L-threonine → 2-Oxobutanoate + Ammonium | cytosol | 4.3.1.19 | 658659.3.peg.1692 or 658659.3.peg.2971 | -
3-Phospho-D-glycerateNAD+ 2-oxidoreductase | 3-Phospho-D-glycerate + NAD+ ⇌ 3-phosphonatooxypyruvate(3-) + H+ + NADH | cytosol | 1.1.1.95 | 658659.3.peg.1515 or 658659.3.peg.2192 or 658659.3.peg.2646 or 658659.3.peg.2655 or 658659.3.peg.2656 or 658659.3.peg.2659 or 658659.3.peg.2672 or 658659.3.peg.3627 or 658659.3.peg.3904 or 658659.3.peg.509 or 658659.3.peg.820 or 658659.3.peg.959 | -
Phosphoserine Transaminase | 3-phosphonatooxypyruvate(3-) + L-glutamate → 2-Oxoglutarate + O-Phospho-L-serine | cytosol | 2.6.1.52 | 658659.3.peg.1514 or 658659.3.peg.1725 | -

Genes: 658659.3.peg.4654, 658659.3.peg.1027, 658659.3.peg.398, 658659.3.peg.4164, 658659.3.peg.4165, 658659.3.peg.4655, 658659.3.peg.1532, 658659.3.peg.850, 658659.3.peg.2767, 658659.3.peg.2768, 658659.3.peg.4656, 658659.3.peg.4658, 658659.3.peg.699, 658659.3.peg.1515, 658659.3.peg.2192, 658659.3.peg.2646, 658659.3.peg.2655, 658659.3.peg.2656, 658659.3.peg.2659, 658659.3.peg.2672, 658659.3.peg.3627, 658659.3.peg.3904, 658659.3.peg.509, 658659.3.peg.820, 658659.3.peg.959, 658659.3.peg.1514, 658659.3.peg.1725, 658659.3.peg.2148, 658659.3.peg.1692, 658659.3.peg.2971, 658659.3.peg.4657

Subsystem: Glycine, serine, alanine, and threonine metabolism